Arginine and proline metabolism in Homo sapiens
Subsystem of Th17_Cell_SpecificModel (HelikarLab/COMO), a genome-scale metabolic model of Homo sapiens. It holds 24 reactions and 11 genes.

1. Adenosylmethionine Decarboxylase, EC 4.1.1.50
   S-Adenosyl-L-Methionine + H+ → S-Adenosylmethioninamine + CO2  (cytoplasm)
   Genes: AMD1

2. L-Glutamate 5-Semialdehyde Dehydratase, Reversible, Mitochondrial, EC 2.4.1.38
   L-Glutamate 5-Semialdehyde ⇌ 1-Pyrroline-5-Carboxylate + H2O + H+  (mitochondrion)
   Note: spontaneous reaction NCD

3. Arginine Deiminase, EC 3.5.3.6
   L-Arginine + H2O → L-Citrulline + Ammonium  (cytoplasm)

4. L-Ornithine Carboxy-Lyase (Putrescine-Forming), EC 4.1.1.17
   H+ + Ornithine → CO2 + Putrescine  (extracellular)
   Genes: ODC1

5. L-Proline, 2-Oxoglutarate:Oxygen Oxidoreductase (4-Hydroxylating), EC 1.14.11.2
   2-Oxoglutarate + Oxygen + L-Proline → Trans-4-Hydroxy-L-Proline + CO2 + Succinate  (mitochondrion)
   Genes: P4HA2 or P4HA1 or P4HA3

6. HMR 4783, EC 1.5.99.-
   Trans-4-Hydroxy-L-Proline + H+ + Oxygen → L-1-Pyrroline-3-Hydroxy-5-Carboxylate + 2 H2O  (mitochondrion)

7. L-1-Pyrroline-3-Hydroxy-5-Carboxylate Dehydrogenase, EC 1.5.1.12
   L-1-Pyrroline-3-Hydroxy-5-Carboxylate + 2 H2O + NAD+ → Erythro-4-Hydroxy-L-Glutamate + H+ + NADH  (mitochondrion)
   Genes: ALDH4A1

8. L-Erythro-4-Hydroxyglutamate:2-Oxoglutarate Aminotransferase 2, Mitochondrial, EC 2.6.1.21
   Erythro-4-Hydroxy-L-Glutamate + Oxaloacetate → 4-Hydroxy-2-Oxoglutarate + L-Aspartate  (mitochondrion)
   Genes: GOT2
   Note: NCD SAB oaa -> asp-L

9. 2-Dehydro-3-Deoxy-Phosphogluconate Aldolase, Mitochondrial, EC 4.1.2.14
   4-Hydroxy-2-Oxoglutarate ⇌ Glyoxylate + Pyruvate  (mitochondrion)
   Note: IT rxn is done by 4.1.2.14 and 4.1.3.16 mitochondrial isozyme - NCD

10. L-Erythro-4-Hydroxyglutamate:2-Oxoglutarate Aminotransferase, Mitochondrial, EC 2.6.1.1
   2-Oxoglutarate + Erythro-4-Hydroxy-L-Glutamate → 4-Hydroxy-2-Oxoglutarate + L-Glutamate  (mitochondrion)
   Genes: GOT2

11. L-1-Pyrroline-3-Hydroxy-5-Carboxylate:NADP+ Oxidoreductase, EC 1.2.1.88
   L-1-Pyrroline-3-Hydroxy-5-Carboxylate + 2 H2O + NADP+ ⇌ Erythro-4-Hydroxy-L-Glutamate + H+ + NADPH  (mitochondrion)
   Genes: ALDH4A1

12. L-1-Pyrroline-3-Hydroxy-5-Carboxylate Spontaneous Conversion to L-4-Hydroxyglutamate Semialdehyde, Mitochondrial, EC 5.3.1.9
   L-1-Pyrroline-3-Hydroxy-5-Carboxylate + H2O + H+ ⇌ L-4-Hydroxyglutamic Semialdehyde  (mitochondrion)
   Note: taken from KEGG map. No enzyme assigned, so assumed this is a non-enzymatic reaction. NCD

13. L-4-Hydroxyglutamate Semialdehyde Dehydrogenase, Mitochondrial, EC 1.2.1, 1.2.1.88
   L-4-Hydroxyglutamic Semialdehyde + H2O + NAD+ → Erythro-4-Hydroxy-L-Glutamate + 2 H+ + NADH  (mitochondrion)
   Genes: ALDH4A1

14. Trans-4-Hydroxy-L-Proline:NAD+ 5-Oxidoreductase, EC 1.5.1.2
   Trans-4-Hydroxy-L-Proline + NAD+ ⇌ L-1-Pyrroline-3-Hydroxy-5-Carboxylate + 2 H+ + NADH  (mitochondrion)
   Genes: PYCR2 or PYCR1

15. Trans-4-Hydroxy-L-Proline:NADP+ 5-Oxidoreductase, EC 1.5.1.2
   Trans-4-Hydroxy-L-Proline + NADP+ → L-1-Pyrroline-3-Hydroxy-5-Carboxylate + 2 H+ + NADPH  (mitochondrion)
   Genes: PYCR2 or PYCR1

16. 5'-Methylthioadenosine Phosphorylase, EC 2.4.2.28
   5-Methylthioadenosine + Orthophosphate → 5-Methylthio-5-Deoxy-D-Ribose 1-Phosphate + Adenine  (cytoplasm)
   Genes: MTAP

17. 5-Methylthioribose-1-Phosphate Isomerase, EC 5.3.1.23
   5-Methylthio-5-Deoxy-D-Ribose 1-Phosphate ⇌ 5-Methylthio-5-Deoxy-D-Ribulose 1-Phosphate  (cytoplasm)

18. 5-Methylthio-5-Deoxy-D-Ribulose 1-Phosphate Dehydratase, EC 4.2.1.109
   5-Methylthio-5-Deoxy-D-Ribulose 1-Phosphate → 2,3-Diketo-5-Methylthio-1-Phosphopentane + H2O  (cytoplasm)
   Note: JLR- Based on reaction given for B. subtilis (Sekowska A and A. Danchin paper(2002) )

19. 2, 3-Diketo-5-Methylthio-1-Phosphopentane Degradation Reaction
   2,3-Diketo-5-Methylthio-1-Phosphopentane + H2O + Oxygen → 2-Keto-4-Methylthiobutyrate + Formate + 2 H+ + Orthophosphate  (cytoplasm)
   Note: JLR- based on B. subtilis and K. pneumoniae reactions (not sure about the h2o and h)

20. Pyrroline-5-Carboxylate Reductase, EC 1.5.1.2
   1-Pyrroline-5-Carboxylate + 2 H+ + NADPH → NADP+ + L-Proline  (cytoplasm)
   Genes: PYCR2 or PYCR3 or PYCR1

21. L-Proline, 2-Oxoglutarate:Oxygen Oxidoreductase (4-Hydroxylating), EC 1.14.11.2
   2-Oxoglutarate + Oxygen + L-Proline → Trans-4-Hydroxy-L-Proline + CO2 + Succinate  (cytoplasm)
   Genes: P4HA2 or P4HA1 or P4HA3

22. HMR 4782, EC 1.5.99.-
   Trans-4-Hydroxy-L-Proline + H+ + Oxygen → L-1-Pyrroline-3-Hydroxy-5-Carboxylate + 2 H2O  (cytoplasm)

23. Trans-4-Hydroxy-L-Proline:NAD+ 5-Oxidoreductase, EC 1.5.1.2
   Trans-4-Hydroxy-L-Proline + NAD+ ⇌ L-1-Pyrroline-3-Hydroxy-5-Carboxylate + 2 H+ + NADH  (cytoplasm)
   Genes: PYCR2 or PYCR1

24. Trans-4-Hydroxy-L-Proline:NADP+ 5-Oxidoreductase, EC 1.5.1.2
   Trans-4-Hydroxy-L-Proline + NADP+ ⇌ L-1-Pyrroline-3-Hydroxy-5-Carboxylate + 2 H+ + NADPH  (cytoplasm)
   Genes: PYCR2 or PYCR1

Genes: ALDH4A1, AMD1, GOT2, ODC1, P4HA2, P4HA1, P4HA3, MTAP, PYCR2, PYCR3, PYCR1